Bacteroidales_Bacterium_REF_RAST.mdl (vicru93/Community-scale-metabolic-modelling-in-AD): Cofactor and Prosthetic Group Biosynthesis
Organism: Bacteroidales bacterium
7 reactions and 2 genes.
The model file names no subsystems; reactions are grouped by the subsystem or pathway that their identifiers have in BiGG, VMH, KEGG or MetaCyc, so a group may be only a fragment of its pathway.

1. 4-amino-2-methyl-5-phosphomethylpyrimidine synthetase
   H2O + NAD + AIR <-> NADH + 2 Formate + 4 H+ + 4-Amino-5-phosphomethyl-2-methylpyrimidine  (cytosol)
   Genes: Bacteroidales_Bacterium_REF_RAST.CDS.615_mRNA and Bacteroidales_Bacterium_REF_RAST.CDS.615

2. 2-octaprenyl-6-methoxyphenol hydroxylase (anaerobic)
   2-Octaprenyl-6-methoxyphenol + 3 H2O + 2 ATP + NAD -> 2-Octaprenyl-6-methoxy-1,4-benzoquinol + NADH + 2 ADP + 2 Phosphate + 3 H+  (cytosol)

3. 2C-methyl-D-erythritol 2,4 cyclodiphosphate dehydratase
   NADH + H+ + 2-C-methyl-D-erythritol2-4-cyclodiphosphate -> H2O + NAD + 1-Hydroxy-2-methyl-2-butenyl 4-diphosphate  (cytosol)

4. protoporphyrinogen oxidase (anaerobic), EC 1.3.3.4
   ProtoporphyrinogenIX + 3 Fumarate -> Protoporphyrin + 3 Succinate  (cytosol)

5. S-adenosylmethione:2-demethylmenaquinone methyltransferase
   S-Adenosyl-L-methionine + 2-Demethylmenaquinone 8 -> S-Adenosyl-homocysteine + H+ + Menaquinone 8  (cytosol)

6. 2-Octaprenyl-3-methyl-6-methoxy-1,4-benzoquinol hydroxylase (anaerobic)
   2-Octaprenyl3-methyl-6-methoxy- 1,4-benzoquinol + 3 H2O + 2 ATP + NAD -> NADH + 2 ADP + 2 Phosphate + 3 H+ + 2-Octaprenyl-3-methyl-5-hydroxy-6-methoxy-1,4-benzoquinol  (cytosol)

7. 2-Octaprenylphenol hydroxylase (anaerobic)
   2-Octaprenylphenol + 3 H2O + 2 ATP + NAD -> 2-Octaprenyl-6-hydroxyphenol + NADH + 2 ADP + 2 Phosphate + 3 H+  (cytosol)

Genes: Bacteroidales_Bacterium_REF_RAST.CDS.615_mRNA, Bacteroidales_Bacterium_REF_RAST.CDS.615